One subsystem of AGORA2 Salmonella enterica subsp enterica serovar Typhimurium str STm12, a genome-scale metabolic model of Salmonella enterica subsp enterica serovar Typhimurium str STm12, version 2.01: 19 reactions and 26 genes.

- ATP + 5-Phospho-alpha-D-ribose 1-diphosphate → Diphosphate + 1-(5-Phosphoribosyl)-ATP in the cytosol. ATP phosphoribosyltransferase (EC 2.4.2.17), encoded by 1218152.3.2191_1.peg.
- H2O + 1-(5-Phosphoribosyl)-ATP → H+ + Diphosphate + 1-(5-Phosphoribosyl)-AMP in the cytosol. phosphoribosyl-ATP pyrophosphatase (EC 3.6.1.31), encoded by 1218152.3.2198_5_4.peg.
- H2O + 1-(5-Phosphoribosyl)-AMP → 1-(5-Phosphoribosyl)-5-[(5-phosphoribosylamino)methylideneamino]imidazole-4-carboxamide in the cytosol. phosphoribosyl-AMP cyclohydrolase (EC 3.5.4.19), encoded by 1218152.3.2198_5_4.peg.
- 1-(5-Phosphoribosyl)-5-[(5-phosphoribosylamino)methylideneamino]imidazole-4-carboxamide ⇌ 5-[(5-phospho-1-deoxyribulos-1-ylamino)methylideneamino]-1-(5-phosphoribosyl)imidazole-4-carboxamide in the cytosol. 1-(5-phosphoribosyl)-5-[(5-phosphoribosylamino)methylideneamino)imidazole-4-carboxamide isomerase (EC 5.3.1.16), encoded by 1218152.3.2196_6.peg.
- L-glutamine + 5-[(5-phospho-1-deoxyribulos-1-ylamino)methylideneamino]-1-(5-phosphoribosyl)imidazole-4-carboxamide → 5-Amino-1-(5-Phospho-D-ribosyl)imidazole-4-carboxamide + D-erythro-1-(Imidazol-4-yl)glycerol 3-phosphate + L-glutamate + H+ in the cytosol. Imidazole-glycerol-3-phosphate synthase (EC 2.4.2.-), encoded by 1218152.3.2195_7.peg.
- D-erythro-1-(Imidazol-4-yl)glycerol 3-phosphate → H2O + 3-(Imidazol-4-yl)-2-oxopropyl phosphate in the cytosol. imidazoleglycerol-phosphate dehydratase (EC 4.2.1.19), encoded by 1218152.3.2194_11_8.peg.
- 2-Oxoglutarate + L-Histidinol phosphate ⇌ L-glutamate + 3-(Imidazol-4-yl)-2-oxopropyl phosphate in the cytosol. Histidinol-phosphate aminotransferase (EC 2.6.1.9), encoded by 1218152.3.2193_9.peg.
- H2O + L-Histidinol phosphate → L-Histidinol + phosphate in the cytosol. histidinol-phosphatase (EC 3.1.3.15), encoded by 1218152.3.2194_11_8.peg.
- H2O + L-Histidinol + 2 NAD+ → 3 H+ + L-histidine + 2 NADH in the cytosol. histidinol dehydrogenase (EC 1.1.1.23), encoded by 1218152.3.2192_15.peg.
- L-histidine → Ammonium + Urocanate in the cytosol. Histidase (EC 4.3.1.3), encoded by WP_001095227.1 or B580_RS46145.
- H2O + Urocanate → 4-Imidazolone-5-propanoate in the cytosol. Urocanase (EC 4.2.1.49), encoded by WP_001115209.1 or B580_RS46150.
- 4-Imidazolone-5-propanoate + H2O → N-Formimidoyl-L-glutamate + H+ in the cytosol. Imidazolonepropionase (EC 3.5.2.7), encoded by B580_RS46165 or WP_001249472.1.
- N-Formimidoyl-L-glutamate + H2O + H+ → Formamide + L-glutamate in the cytosol. formimidoylglutamase (EC 3.5.3.8), encoded by B580_RS46160 or B580_RS28965.
- H+ + L-histidine → CO2 + Histamine in the cytosol. Histidine Decarboxylase (EC 4.1.1.22, 4.1.1.28), encoded by WP_001005548.1 or B580_RS47145.
- L-Histidinol + NAD+ ⇌ H+ + L-Histidinal + NADH in the cytosol. L-histidinol:NAD+ oxidoreductase, encoded by (B580_RS31505 or WP_000009626.1) or (B580_RS31505 or WP_000009626.1).
- H2O + L-Histidinal + NAD+ → 2 H+ + L-histidine + NADH in the cytosol. L-histidinal:NAD+ oxidoreductase, encoded by (WP_000009626.1 or B580_RS31505) or (WP_000009626.1 or B580_RS31505).
- H2O + imidazole-4-acetaldehyde + NAD+ → 2 H+ + imidazol-4-ylacetate + NADH in the cytosol. Imidazole Acetaldeyde Dehydrogenase (EC 1.2.1.3), encoded by WP_000153505.1 or B580_RS34910 or WP_000183985.1 or WP_001097680.1.
- H2O + Indole-3-acetamide → indole-3-acetate + Ammonium in the cytosol. iad[c] amidohydrolase (EC 3.5.1.4), encoded by B580_RS32570 or B580_RS47005.
- H2O + N-Formyl-L-aspartate ⇌ L-aspartate + Formate in the cytosol. N-Formyl-L-aspartate amidohydrolase, encoded by B580_RS51570.

Subsystem: Histidine metabolism